Peptidoglycan biosynthesis in Bifidobacterium animalis subsp. lactis Bi-07
Subsystem of Path2Models BMID000000142303, a genome-scale metabolic model of Bifidobacterium animalis subsp. lactis Bi-07. It holds 15 reactions and 11 genes.
The model assigns no subsystems; reactions are grouped by the KEGG pathway of their KEGG reaction, so a group may be only a fragment of its pathway. Arrows are two-way because the pipeline did not curate directions.

- H(+) + UDP-N-acetylmuramoyl-L-alanyl-D-glutamyl-6-carboxy-L-lysyl-D-alanyl-D-alanine + ADP + phosphate <-> UDP-N-acetylmuramoyl-L-alanyl-D-gamma-glutamyl-meso-2,6-diaminoheptanedioate(4-) + ATP + D-alanyl-D-alanine in the intracellular. UDP-N-acetylmuramoyl-L-alanyl-D-glutamyl-meso-2,6-diaminoheptanedioate:D-alanyl-D-alanine ligase(ADP-forming) (EC 6.3.2.10, 6.3.2.15), encoded by W91_1233. KEGG R04617.
- H(+) + D-alanyl-D-alanine + ADP + phosphate <-> 2 D-alanine zwitterion + ATP in the intracellular. D-alanine:D-alanine ligase (ADP-forming) (EC 6.3.2.4), encoded by W91_0255. KEGG R01150.
- H(+) + ADP + UDP-N-acetyl-alpha-D-muramoyl-L-alanyl-gamma-D-glutamyl-L-lysyl-D-alanyl-D-alanine + phosphate <-> ATP + D-alanyl-D-alanine + UDP-N-acetylmuramoyl-L-alanyl-D-gamma-glutamyl-L-lysine(3-) in the intracellular. UDP-N-acetylmuramoyl-L-alanyl-D-glutamyl-L-lysine:alanyl-D-alanine ligase (ADP-forming) (EC 6.3.2.10), encoded by W91_1233. KEGG R04573.
- H(+) + UDP-N-acetylmuramoyl-L-alanyl-D-gamma-glutamyl-meso-2,6-diaminoheptanedioate(4-) + ADP + phosphate <-> ATP + meso-2,6-diaminopimelic acid dizwitterion + UDP-N-acetylmuramoyl-L-alanyl-D-glutamate(4-) in the intracellular. UDP-N-acetylmuramoyl-L-alanyl-D-glutamate:(L)-meso-2,6-diaminoheptanedioate gamma-ligase (ADP-forming) (EC 6.3.2.13), encoded by W91_1195. KEGG R02788.
- H(+) + ADP + phosphate + UDP-N-acetylmuramoyl-L-alanyl-D-glutamate(4-) <-> UDP-N-acetylmuramoyl-L-alaninate(3-) + ATP + D-glutamate in the intracellular. UDP-N-acetylmuramoyl-L-alanine:D-glutamate ligase(ADP-forming) (EC 6.3.2.9), encoded by W91_1231. KEGG R02783.
- H(+) + UDP-N-acetylmuramoyl-L-alaninate(3-) + ADP + phosphate <-> ATP + L-alanine zwitterion + UDP-N-acetyl-alpha-D-muramate in the intracellular. UDP-N-acetylmuramate:L-alanine ligase (ADP-forming) (EC 6.3.2.8), encoded by W91_1228. KEGG R03193.
- H(+) + NADH(2-) + UDP-N-acetyl-3-O-(1-carboxylatovinyl)-alpha-D-glucosamine <-> UDP-N-acetyl-alpha-D-muramate + NAD(+) in the intracellular. UDP-N-acetylmuramate:NADP+ oxidoreductase (EC 1.1.1.158), encoded by W91_0379. KEGG R03191.
- H(+) + UDP-N-acetyl-3-O-(1-carboxylatovinyl)-alpha-D-glucosamine + NADPH <-> NADP(+) + UDP-N-acetyl-alpha-D-muramate in the intracellular. UDP-N-acetylmuramate:NADP+ oxidoreductase (EC 1.1.1.158), encoded by W91_0379. KEGG R03192.
- H2O + Undecaprenyl diphosphate <-> H(+) + ditrans,octacis-undecaprenyl phosphate + phosphate in the intracellular. undecaprenyl-diphosphate phosphohydrolase (EC 3.6.1.27), encoded by W91_0860. KEGG R05627.
- undecaprenyldiphosphonato-N-acetylmuramoyl-L-alanyl-D-gamma-glutamyl-L-lysyl-D-alanyl-D-alanine + UMP(2-) <-> UDP-N-acetyl-alpha-D-muramoyl-L-alanyl-gamma-D-glutamyl-L-lysyl-D-alanyl-D-alanine + ditrans,octacis-undecaprenyl phosphate in the intracellular. UDPMurAc(oyl-L-Ala-D-gamma-Glu-L-Lys-D-Ala-D-Ala):undecaprenyl-phosphate phospho-N-acetylmuramoyl-pentapeptide-transferase (EC 2.7.8.13), encoded by W91_1232. KEGG R05629.
- UDP-N-acetylmuramoyl-L-alanyl-D-glutamyl-6-carboxy-L-lysyl-D-alanyl-D-alanine + ditrans,octacis-undecaprenyl phosphate <-> N-acetylmuramoyl-L-alanyl-D-glutamyl-meso-2,6-diaminopimelyl-D-alanyl-D-alanine-diphosphoundecaprenol + UMP(2-) in the intracellular. UDP-N-acetylmuramoyl-L-alanyl-gamma-D-glutamyl-meso-2,6-diaminopimeloyl-D-alanyl-D-alanine:undecaprenyl-phosphate phospho-N-acetylmuramoyl-pentapeptide-transferase (EC 2.7.8.13), encoded by W91_1232. KEGG R05630.
- H(+) + N-acetylmuramoyl-L-alanyl-D-glutamyl-meso-2,6-diaminopimelyl-D-alanyl-D-alanine-diphosphoundecaprenyl-N-acetylglucosamine + UDP <-> N-acetylmuramoyl-L-alanyl-D-glutamyl-meso-2,6-diaminopimelyl-D-alanyl-D-alanine-diphosphoundecaprenol + UDP-N-acetyl-alpha-D-glucosamine(2-) in the intracellular. UDP-N-acetyl-D-glucosamine:undecaprenyl-diphospho-N-acetylmuramoyl-L-alanyl-gamma-D-glutamyl-meso-2,6-diaminopimeloyl-D-alanyl-D-alanine 4-beta-N-acetylglucosaminlytransferase (EC 2.4.1.227), encoded by W91_1229. KEGG R05032, R06174.
- UDP-N-acetyl-alpha-D-glucosamine(2-) + phosphoenolpyruvate <-> UDP-N-acetyl-3-O-(1-carboxylatovinyl)-alpha-D-glucosamine + phosphate in the intracellular. Phosphoenolpyruvate:UDP-N-acetyl-D-glucosamine 1-carboxyvinyl-transferase (EC 2.5.1.7), encoded by W91_0251. KEGG R00660.
- H(+) + undecaprenyldiphosphonato-N-acetyl-(N-acetylglucosaminyl)muramoyl-L-alanyl-gamma-D-glutamyl-L-lysyl-D-alanyl-D-alanine + UDP <-> undecaprenyldiphosphonato-N-acetylmuramoyl-L-alanyl-D-gamma-glutamyl-L-lysyl-D-alanyl-D-alanine + UDP-N-acetyl-alpha-D-glucosamine(2-) in the intracellular. UDP-N-acetyl-D-glucosamine:N-acetyl-alpha-D-muramyl(oyl-L-Ala-gamma-D-Glu-L-Lys-D-Ala-D-Ala)-diphosphoundecaprenol 4-beta-N-acetylglucosaminlytransferase (EC 2.4.1.227), encoded by W91_1229. KEGG R05662, R06173.
- Undecaprenyl-diphospho-N-acetylmuramoyl-(N-acetylglucosamine)-L-alanyl-gamma-D-glutamyl-L-lysyl-(L-alanyl-L-alanyl)-D-alanyl-D-alanine + tRNA(Ala) <-> Undecaprenyl-diphospho-N-acetylmuramoyl-(N-acetylglucosamine)-L-alanyl-gamma-D-glutamyl-L-lysyl-(L-alanyl)-D-alanyl-D-alanine + Ala-tRNA(Ala) in the intracellular. L-alanyl-tRNA:undecaprenyl-diphospho-N-acetylmuramoyl-(N-acetylglucosamine)-L-alanyl-gamma-D-glutamyl-L-lysyl-(L-alanyl)-D-alanyl-D-alanine alanyltransferase (EC 2.3.2.-), encoded by W91_0295. KEGG R08780.

Genes: W91_1233, W91_1195, W91_1228, W91_1231, W91_0255, W91_0251, W91_0379, W91_0860, W91_1229, W91_1232, W91_0295